One subsystem of lane122s000603_bin.3.o (franciscozorrilla/soil_auxo), a genome-scale metabolic model of an organism or community that the file does not name: 3 reactions and 3 genes.
The model file names no subsystems; reactions are grouped by the subsystem or pathway that their identifiers have in BiGG, VMH, KEGG or MetaCyc, so a group may be only a fragment of its pathway.

1. Isobutyryl-CoA mutase, EC 5.4.99.13
   Butanoyl-CoA ⇌ Isobutyryl-CoA  (cytosol)

2. 3-oxoacid CoA-transferase (Succinyl-CoA: acetoacetate), EC 2.8.3.5
   Acetoacetate + Succinyl-CoA ⇌ Acetoacetyl-CoA + Succinate  (cytosol)
   Genes: k141_298509_flag_1_multi_2_0000_len_1831_2

3. Pyruvate,phosphate dikinase., EC 2.7.9.1
   ATP + Phosphate + Pyruvate → AMP + H+ + Phosphoenolpyruvate + Diphosphate  (cytosol)
   Genes: k141_238771_flag_1_multi_2_0000_len_3170_1 or k141_242601_flag_1_multi_2_0000_len_2165_2

Subsystem: Central Metabolism